A KEGG organism pathway
Organism: Ochrobactrum sp. BTU1 (Prokaryotes > Bacteria > Alphaproteobacteria > Ochrobactrum)
Projected from a reference pathway through KEGG orthologs, so not all of it need apply to this organism.
Only part of this genome's gene assignments is listed here.

Reaction sequence 1 (genes listed for only part of it):
1. D-Glucose 1-phosphate => dTDP-glucose. dTTP + D-Glucose 1-phosphate <=> Diphosphate + dTDP-glucose (R02328, EC 2.7.7.24). Catalysed by glucose-1-phosphate thymidylyltransferase: rfbA (KMS41_11785).
2. dTDP-glucose => dTDP-4-oxo-6-deoxy-D-glucose. dTDP-glucose <=> dTDP-4-oxo-6-deoxy-D-glucose + H2O (R06513, EC 4.2.1.46). Catalysed by dTDP-glucose 4,6-dehydratase: rfbB (KMS41_11795).
3. dTDP-4-oxo-6-deoxy-D-glucose => dTDP-4-dehydro-beta-L-rhamnose. Reaction R06514.
4. dTDP-4-dehydro-beta-L-rhamnose => dTDP-L-rhamnose. dTDP-L-rhamnose + NADP+ <=> dTDP-4-dehydro-beta-L-rhamnose + NADPH + H+ (R02777, EC 1.1.1.133). Catalysed by dTDP-4-dehydrorhamnose reductase: rfbD (KMS41_11800).

Reaction sequence 2 (genes listed for only part of it):
1. D-Ribulose 5-phosphate <=> D-Arabinose 5-phosphate. Reaction R01530.
2. D-Arabinose 5-phosphate => 3-Deoxy-D-manno-octulosonate 8-phosphate. 3-Deoxy-D-manno-octulosonate 8-phosphate + Orthophosphate <=> Phosphoenolpyruvate + D-Arabinose 5-phosphate + H2O (R03254, EC 2.5.1.55). Catalysed by 2-dehydro-3-deoxyphosphooctonate aldolase (KDO 8-P synthase): kdsA (KMS41_05670).
3. 3-Deoxy-D-manno-octulosonate 8-phosphate => 3-Deoxy-D-manno-octulosonate. Reaction R03350.
4. 3-Deoxy-D-manno-octulosonate => CMP-3-deoxy-D-manno-octulosonate. CTP + 3-Deoxy-D-manno-octulosonate <=> Diphosphate + CMP-3-deoxy-D-manno-octulosonate (R03351, EC 2.7.7.38). Catalysed by 3-deoxy-manno-octulosonate cytidylyltransferase (CMP-KDO synthetase): KMS41_00075.

Further reactions:
UDP-2-acetamido-2-deoxy-alpha-D-ribo-hex-3-uluronate => UDP-2-acetamido-3-amino-2,3-dideoxy-alpha-D-glucuronate. UDP-2-acetamido-2-deoxy-alpha-D-ribo-hex-3-uluronate + L-Glutamate <=> UDP-2-acetamido-3-amino-2,3-dideoxy-alpha-D-glucuronate + 2-Oxoglutarate (R10141, EC 2.6.1.98). Catalysed by UDP-2-acetamido-2-deoxy-ribo-hexuluronate aminotransferase: KMS41_07950.
GDP-mannose => GDP-4-dehydro-6-deoxy-D-mannose. GDP-mannose <=> GDP-4-dehydro-6-deoxy-D-mannose + H2O (R00888, EC 4.2.1.47). Catalysed by GDPmannose 4,6-dehydratase: gmd (KMS41_25280).
D-Glucose 1-phosphate <=> UDP-glucose. UTP + D-Glucose 1-phosphate <=> Diphosphate + UDP-glucose (R00289, EC 2.7.7.9). Catalysed by UTP--glucose-1-phosphate uridylyltransferase: galU (KMS41_12325).
N-Acetyl-alpha-D-glucosamine 1-phosphate => UDP-N-acetyl-alpha-D-glucosamine. UTP + N-Acetyl-alpha-D-glucosamine 1-phosphate <=> Diphosphate + UDP-N-acetyl-alpha-D-glucosamine (R00416, EC 2.7.7.23). Catalysed by bifunctional UDP-N-acetylglucosamine pyrophosphorylase / glucosamine-1-phosphate N-acetyltransferase: glmU (KMS41_13950).

The pathway described above: O-Antigen nucleotide sugar biosynthesis - Ochrobactrum sp. BTU1
KEGG pathway occ00541
Class: Metabolism > Glycan biosynthesis and metabolism

Modules complete in this genome:
dTDP-L-Rha biosynthesis, Glc-1P => dTDP-L-Rha (M00793)
